Lysine biosynthesis in Anaerobutyricum hallii DSM 3353
Subsystem of Eubacterium_hallii_DSM_3353_fna_assembly_RAST_fbamodel_SEED_model (hzauzqy/Exogenous-Nutrients), a genome-scale metabolic model of Anaerobutyricum hallii DSM 3353. It holds 12 reactions and 9 genes.
The model file names no subsystems; reactions are grouped by the subsystem or pathway that their identifiers have in BiGG, VMH, KEGG or MetaCyc, so a group may be only a fragment of its pathway.

1. N6-Acetyl-LL-2,6-diaminoheptanedioate amidohydrolase, EC 3.5.1.47
   H2O + N-acetyl-LL-2,6-diaminopimelate <=> Acetate + LL-2,6-Diaminopimelate  (cytosol_0)
   Genes: COBRAProtein409 [Eubacterium_hallii_DSM_3353.fna_assembly.RAST.CDS.460]

2. LL-2,6-Diaminoheptanedioate 2-epimerase, EC 5.1.1.7
   LL-2,6-Diaminopimelate <=> meso-2,6-Diaminopimelate  (cytosol_0)
   Genes: COBRAProtein269 [Eubacterium_hallii_DSM_3353.fna_assembly.RAST.CDS.582]

3. UDP N acetylmuramoyl L alanyl D glutamate L meso 2 6 diaminoheptanedioate gamma ligase ADP forming, EC 6.3.2.13
   ATP + meso-2,6-Diaminopimelate + UDP-N-acetylmuramoyl-L-alanyl-D-glutamate => H+ + ADP + Phosphate + UDP-N-acetylmuramoyl-L-alanyl-D-gamma-glutamyl-meso-2-6-diaminopimelate  (cytosol_0)
   Genes: COBRAProtein502 [Eubacterium_hallii_DSM_3353.fna_assembly.RAST.CDS.857]

4. UDP N acetylmuramoyl L alanyl D glutamyl meso 2 6 diaminoheptanedioate D alanyl D alanine ligaseADP forming, EC 6.3.2.10, 6.3.2.15
   ATP + UDP-N-acetylmuramoyl-L-alanyl-D-gamma-glutamyl-meso-2-6-diaminopimelate + Ala-Ala => H+ + ADP + Phosphate + UDP-N-acetylmuramoyl-L-alanyl-D-glutamyl-6-carboxy-L-lysyl-D-alanyl- D-alanine  (cytosol_0)
   Genes: COBRAProtein626 [Eubacterium_hallii_DSM_3353.fna_assembly.RAST.CDS.212]

5. meso-2,6-diaminoheptanedioate:NADP+ oxidoreductase (deaminating), EC 1.4.1.16
   NADP + H2O + meso-2,6-Diaminopimelate <=> H+ + NADPH + NH3 + L-2-Amino-6-oxopimelate  (cytosol_0)
   Genes: COBRAProtein508 [Eubacterium_hallii_DSM_3353.fna_assembly.RAST.CDS.441]

6. rxn03012, EC 3.5.99.-
   L-2-Amino-6-oxopimelate => H+ + H2O + tetrahydrodipicolinate  (cytosol_0)
   Genes: unknown gene

7. 2,3,4,5-Tetrahydrodipicolinate:NADP+ oxidoreductase, EC 1.3.1.26
   NADP + tetrahydrodipicolinate <=> H+ + NADPH + Dihydrodipicolinate  (cytosol_0)
   Genes: COBRAProtein704 [Eubacterium_hallii_DSM_3353.fna_assembly.RAST.CDS.455]

8. 2,3,4,5-tetrahydrodipicolinate:NADP+ 4-oxidoreductase
   NADP + H2O + tetrahydrodipicolinate <=> H+ + NADPH + (2S,4S)-4-Hydroxy-2,3,4,5-tetrahydrodipicolinate  (cytosol_0)
   Genes: COBRAProtein704 [Eubacterium_hallii_DSM_3353.fna_assembly.RAST.CDS.455]

9. L-aspartate-4-semialdehyde hydro-lyase [adding pyruvate and cyclizing; (2S,4S)-4-hydroxy-2,3,4,5-tetrahydrodipicolinate-forming], EC 4.3.3.7
   Pyruvate + L-Aspartate4-semialdehyde <=> H+ + H2O + (2S,4S)-4-Hydroxy-2,3,4,5-tetrahydrodipicolinate  (cytosol_0)
   Genes: COBRAProtein340 [Eubacterium_hallii_DSM_3353.fna_assembly.RAST.CDS.454]

10. 2,3,4,5-tetrahydrodipicolinate:NAD+ 4-oxidoreductase, EC 1.17.1.8
   H2O + NAD + tetrahydrodipicolinate <=> H+ + NADH + (2S,4S)-4-Hydroxy-2,3,4,5-tetrahydrodipicolinate  (cytosol_0)
   Genes: COBRAProtein704 [Eubacterium_hallii_DSM_3353.fna_assembly.RAST.CDS.455]

11. meso 2 6 diaminoheptanedioate carboxy lyase L lysine forming, EC 4.1.1.20
   H+ + meso-2,6-Diaminopimelate => CO2 + L-Lysine  (cytosol_0)
   Genes: COBRAProtein558 [Eubacterium_hallii_DSM_3353.fna_assembly.RAST.CDS.2447]

12. LL-2,6-diaminoheptanedioate:2-oxoglutarate aminotransferase, EC 2.6.1.83
   2-Oxoglutarate + LL-2,6-Diaminopimelate => H+ + L-Glutamate + H2O + tetrahydrodipicolinate  (cytosol_0)
   Genes: COBRAProtein656 [Eubacterium_hallii_DSM_3353.fna_assembly.RAST.CDS.583]